Pentose phosphate pathway in Fusobacterium varium (metagenomic species pangenome msp_0289)
Subsystem of Gut microbiome atlas model msp_0289, a genome-scale metabolic model of Fusobacterium varium (metagenomic species pangenome msp_0289). It holds 14 reactions.
The model file names no subsystems; reactions are grouped by the subsystem or pathway that their identifiers have in BiGG, VMH, KEGG or MetaCyc, so a group may be only a fragment of its pathway.

1. ATP:D-ribose 5-phosphotransferase (rxn00772), EC 2.7.1.15
   ATP + D-Ribose → ADP + ribose-5-phosphate  (cytosol)

2. ATP:D-ribose-5-phosphate pyrophosphotransferase (rxn00770), EC 2.7.6.1
   ATP + ribose-5-phosphate → AMP + PRPP  (cytosol)

3. D-Ribose-5-phosphate ketol-isomerase (rxn00777), EC 5.3.1.6
   ribose-5-phosphate ⇌ D-Ribulose5-phosphate  (cytosol)

4. D-Ribulose-5-phosphate 3-epimerase (rxn01116), EC 5.1.3.1
   D-Ribulose5-phosphate ⇌ D-Xylulose5-phosphate  (cytosol)

5. D-Ribose 1,5-phosphomutase (rxn00778), EC 5.4.2.2, 5.4.2.7
   Ribose 1-phosphate ⇌ ribose-5-phosphate  (cytosol)

6. ATP:2-dehydro-3-deoxy-D-gluconate 6-phosphotransferase (rxn01123), EC 2.7.1.45
   ATP + 2-keto-3-deoxygluconate → ADP + 2-Keto-3-deoxy-6-phosphogluconate  (cytosol)

7. 2-dehydro-3-deoxy-D-gluconate-6-phosphate (rxn03884), EC 4.1.2.14
   2-Keto-3-deoxy-6-phosphogluconate ⇌ Pyruvate + Glyceraldehyde3-phosphate  (cytosol)

8. 2-Deoxy-D-ribose-5-phosphate acetaldehyde-lyase (rxn00784), EC 4.1.2.4
   deoxyribose-5-phosphate ⇌ Acetaldehyde + Glyceraldehyde3-phosphate  (cytosol)

9. Sedoheptulose-7-phosphate:D-glyceraldehyde-3-phosphate (rxn01200), EC 2.2.1.1
   Glyceraldehyde3-phosphate + Sedoheptulose7-phosphate → ribose-5-phosphate + D-Xylulose5-phosphate  (cytosol)

10. D-gluconate:NADP+ oxidoreductase (rxn01277), EC 1.1.1.215
   NADPH + H+ + 2-Dehydro-D-gluconate → NADP + GLCN  (cytosol)

11. 2-Deoxy-D-ribose 1-phosphate 1,5-phosphomutase (rxn01986), EC 5.4.2.7
   deoxyribose-1-phosphate ⇌ deoxyribose-5-phosphate  (cytosol)

12. Deoxyribokinase (rxn01987), EC 2.7.1.15
   ADP + deoxyribose-5-phosphate ⇌ ATP + Thyminose  (cytosol)

13. D-glucose:ubiquinone oxidoreductase (rxn07122), EC 1.1.5.2
   D-Glucose + Q → Gluconolactone + QH2  (cytosol)

14. glycerate kinase (rxn08647), EC 2.7.1.31
   ATP + Glycerate → ADP + 2-Phospho-D-glycerate  (cytosol)